# One carbon pool by folate - Pseudomonas syringae CC1557
KEGG pathway psyr00670
Organism: Pseudomonas syringae CC1557 (Prokaryotes > Bacteria > other Gammaproteobacteria > Pseudomonas)
The steps and any description are KEGG's general ones. This genome's genes are matched to them by orthology.
Class: Metabolism > Metabolism of cofactors and vitamins

[C1-unit interconversion, prokaryotes (module M00140, partly present)]
(1) Tetrahydrofolate <=> 5,10-Methylenetetrahydrofolate. 5,10-Methylenetetrahydrofolate + Glycine + H2O <=> Tetrahydrofolate + L-Serine (R00945, EC 2.1.2.1). Catalysed by glycine hydroxymethyltransferase: glyA (N018_22205), glyA (N018_01870).
(2) 5,10-Methylenetetrahydrofolate <=> 5,10-Methenyltetrahydrofolate. 5,10-Methylenetetrahydrofolate + NADP+ <=> 5,10-Methenyltetrahydrofolate + NADPH (R01220, EC 1.5.1.5). Catalysed by methylenetetrahydrofolate dehydrogenase (NADP+) / methenyltetrahydrofolate cyclohydrolase: N018_17560, N018_10320.
(3) 5,10-Methenyltetrahydrofolate <=> 10-Formyltetrahydrofolate. 5,10-Methenyltetrahydrofolate + H2O <=> 10-Formyltetrahydrofolate + H+ (R01655, EC 3.5.4.9). Catalysed by methylenetetrahydrofolate dehydrogenase (NADP+) / methenyltetrahydrofolate cyclohydrolase: N018_17560, N018_10320.
(4) 10-Formyltetrahydrofolate <=> Tetrahydrofolate. Reaction R00943. No gene is listed for this step.

[Further reactions]
* 5-Methyltetrahydrofolate <=> Tetrahydrofolate. 5-Methyltetrahydrofolate + L-Homocysteine <=> Tetrahydrofolate + L-Methionine (R00946, EC 2.1.1.13). Catalysed by 5-methyltetrahydrofolate--homocysteine methyltransferase: metH (N018_14960).
* Tetrahydrofolate <=> 5,10-Methylenetetrahydrofolate. [Protein]-S8-aminomethyldihydrolipoyllysine + Tetrahydrofolate <=> Dihydrolipoylprotein + 5,10-Methylenetetrahydrofolate + Ammonia (R04125, EC 2.1.2.10). Catalysed by glycine cleavage system T protein (aminomethyltransferase): gcvT (N018_24465), gcvT (N018_20180).
* 5,10-Methylenetetrahydrofolate <=> Dihydrofolate. dUMP + 5,10-Methylenetetrahydrofolate <=> Dihydrofolate + dTMP (R02101, EC 2.1.1.45). Catalysed by thymidylate synthase: N018_01270, thyA (N018_01230).
* Dihydrofolate <=> Tetrahydrofolate. Tetrahydrofolate + NAD+ <=> Dihydrofolate + NADH + H+ (R00936, EC 1.5.1.3). Catalysed by dihydrofolate reductase: N018_01770; dihydromonapterin reductase / dihydrofolate reductase: N018_20580.
* Dihydrofolate <=> Tetrahydrofolate. Tetrahydrofolate + NADP+ <=> Dihydrofolate + NADPH + H+ (R00939, EC 1.5.1.3). Catalysed by dihydrofolate reductase: N018_01770; dihydromonapterin reductase / dihydrofolate reductase: N018_20580.
* 5,10-Methylenetetrahydrofolate => 5-Methyltetrahydrofolate. 5-Methyltetrahydrofolate + NAD+ <=> 5,10-Methylenetetrahydrofolate + NADH + H+ (R07168, EC 1.5.1.54). Catalysed by methylenetetrahydrofolate reductase (NADH): N018_02200.
* 5,10-Methenyltetrahydrofolate => Folinic acid. Folinic acid <=> 5,10-Methenyltetrahydrofolate + H2O (R02300, EC 2.1.2.10). Catalysed by glycine cleavage system T protein (aminomethyltransferase): gcvT.
* Folinic acid => 5,10-Methenyltetrahydrofolate. ATP + Folinic acid + H+ <=> ADP + Orthophosphate + 5,10-Methenyltetrahydrofolate (R02301, EC 6.3.3.2). Catalysed by 5-formyltetrahydrofolate cyclo-ligase: N018_24130.
* 5,10-Methenyltetrahydrofolate => Tetrahydrofolate. 5'-Phosphoribosylglycinamide + 5,10-Methenyltetrahydrofolate + H2O <=> 5'-Phosphoribosyl-N-formylglycinamide + Tetrahydrofolate (R04326, EC 2.1.2.2). Catalysed by phosphoribosylglycinamide formyltransferase 1: purN (N018_06960).
* 10-Formyltetrahydrofolate => Tetrahydrofolate. 10-Formyltetrahydrofolate + H2O <=> Formate + Tetrahydrofolate (R00944, EC 3.5.1.10). Catalysed by formyltetrahydrofolate deformylase: N018_05055, N018_10325, N018_01845.
* 10-Formyltetrahydrofolate => Tetrahydrofolate. L-Methionyl-tRNA + 10-Formyltetrahydrofolate <=> Tetrahydrofolate + N-Formylmethionyl-tRNA (R03940, EC 2.1.2.9). Catalysed by methionyl-tRNA formyltransferase: N018_00075.
* 10-Formyltetrahydrofolate <=> Tetrahydrofolate. 10-Formyltetrahydrofolate + 5'-Phosphoribosylglycinamide <=> Tetrahydrofolate + 5'-Phosphoribosyl-N-formylglycinamide (R04325, EC 2.1.2.2). Catalysed by phosphoribosylglycinamide formyltransferase 1: purN.
* 10-Formyltetrahydrofolate <=> Tetrahydrofolate. 10-Formyltetrahydrofolate + 1-(5'-Phosphoribosyl)-5-amino-4-imidazolecarboxamide <=> Tetrahydrofolate + 1-(5'-Phosphoribosyl)-5-formamido-4-imidazolecarboxamide (R04560, EC 2.1.2.3). Catalysed by phosphoribosylaminoimidazolecarboxamide formyltransferase / IMP cyclohydrolase: purH (N018_22830).
* Folate => Tetrahydrofolate. Tetrahydrofolate + 2 NAD+ <=> Folate + 2 NADH + 2 H+ (R00937, EC 1.5.1.3). Catalysed by dihydrofolate reductase: N018_01770.
* Folate => Tetrahydrofolate. Tetrahydrofolate + 2 NADP+ <=> Folate + 2 NADPH + 2 H+ (R00940, EC 1.5.1.3). Catalysed by dihydrofolate reductase: N018_01770.
* Folate <=> Dihydrofolate. Dihydrofolate + NAD+ <=> Folate + NADH + H+ (R02235, EC 1.5.1.3). Catalysed by dihydrofolate reductase: N018_01770.
* Folate <=> Dihydrofolate. Dihydrofolate + NADP+ <=> Folate + NADPH + H+ (R02236, EC 1.5.1.3). Catalysed by dihydrofolate reductase: N018_01770.

[Modules complete in this genome]
* Tetrahydrofolate biosynthesis, GTP => THF (M00126)
* Betaine biosynthesis, choline => betaine (M00555)
* Glycine cleavage system (M00621)
